AGORA2 Prevotella intermedia ATCC 25611: Lipopolysaccharide biosynthesis
Organism: Prevotella intermedia ATCC 25611
30 reactions and 9 genes.
Reactions are grouped by the subsystem they have in other AGORA2 strains.

reaction | equation | compartment | EC | gene rule | PMID
3-deoxy-D-manno-octulosonic-acid 8-phosphate synthease, reversible | D-Arabinose 5-phosphate + Water + Phosphoenolpyruvate ⇌ 3-Deoxy-D-manno-octulosonate 8-phosphate + hydrogenphosphate | cytoplasm | 2.5.1.55 | g.207239.CDS.235 | -
3-deoxy-manno-octulosonate-8-phosphatase | Water + 3-Deoxy-D-manno-octulosonate 8-phosphate → 3-Deoxy-D-manno-2-octulosonate + hydrogenphosphate | cytoplasm | 3.1.3.45 | g.207239.CDS.1457 | -
3-deoxy-manno-octulosonate cytidylyltransferase | CTP + 3-Deoxy-D-manno-2-octulosonate → CMP-3-deoxy-D-manno-octulosonate + Diphosphate | cytoplasm | 2.7.7.38 | g.207239.CDS.1951 or g.207239.CDS.141 | -
3-deoxy-D-manno-octulosonic acid transferase | CMP-3-deoxy-D-manno-octulosonate + KDO-lipid IV(A) ⇌ CMP + proton + KDO(2)-lipid IV(A) | cytoplasm | 2.4.99.13 | - | -
Endotoxin Synthesis (lauroyl transferase) | Dodecanoyl-ACP (n-C12:0ACP) + KDO(2)-lipid IV(A) → acyl carrier protein + KDO(2)-lipid IV(A) with laurate | cytoplasm | 2.3.1.- | g.207239.CDS.1126 | -
Endotoxin Synthesis (myristoyl transferase) | KDO(2)-lipid IV(A) with laurate + Myristoyl-ACP (n-C14:0ACP) → acyl carrier protein + KDO(2)-lipid (A) | cytoplasm | 2.3.1.- | - | -
heptosyltransferase I (LPS core synthesis) | ADP-L-glycero-D-manno-heptose + KDO(2)-lipid (A) → ADP + proton + heptosyl-kdo2-lipidA | cytoplasm | 2.4.1.- | - | -
heptosyltransferase II (LPS core synthesis) | ADP-L-glycero-D-manno-heptose + heptosyl-kdo2-lipidA → ADP + proton + heptosyl-heptosyl-kdo2-lipidA | cytoplasm | 2.4.1.- | - | -
LPS heptose kinase I (LPS core synthesis) | ATP + heptosyl-heptosyl-kdo2-lipidA → ADP + proton + phospho-heptosyl-heptosyl-kdo2-lipidA | cytoplasm | 2.7.1.166 | - | -
heptosyltransferase III (LPS core synthesis) | ADP-L-glycero-D-manno-heptose + phospho-heptosyl-heptosyl-kdo2-lipidA → ADP + proton + heptosyl-phospho-heptosyl-heptosyl-kdo2-lipidA | cytoplasm | 2.4.1.- | - | -
LPS heptose kinase II (LPS core synthesis) | ATP + heptosyl-phospho-heptosyl-heptosyl-kdo2-lipidA → ADP + proton + phospho-heptosyl-phospho-heptosyl-heptosyl-kdo2-lipidA | cytoplasm | 2.7.1.167 | - | -
3-deoxy-D-manno-octulosonic acid transferase III (LPS core biosynthesis) | CMP-3-deoxy-D-manno-octulosonate + phospho-heptosyl-phospho-heptosyl-heptosyl-kdo2-lipidA → CMP + proton + kdo-phospho-heptosyl-phospho-heptosyl-heptosyl-kdo2-lipidA | cytoplasm | 2.4.99.12 | - | -
rhamnosyltransferase I (LPS core biosynthesis) | dTDP-L-rhamnose + kdo-phospho-heptosyl-phospho-heptosyl-heptosyl-kdo2-lipidA → dTDP + proton + inner core oligosaccharide lipid A (E coli) | cytoplasm | 2.4.1.- | - | -
glucosyltransferase I (LPS core synthesis) | inner core oligosaccharide lipid A (E coli) + UDPglucose → glucosyl-inner core oligosaccharide lipid A + proton + UDP | cytoplasm | 2.4.1.- | - | -
galactosyltransferase I (LPS core synthesis) | glucosyl-inner core oligosaccharide lipid A + UDPglucose → galactosyl-glucosyl-inner core oligosaccharide lipid A + proton + UDP | cytoplasm | 2.4.1.- | - | -
glucosyltransferase II (LPS core synthesis) | galactosyl-glucosyl-inner core oligosaccharide lipid A + UDPglucose → glucosyl-galactosyl-glucosyl-inner core oligosaccharide lipid A + proton + UDP | cytoplasm | 2.4.1.- | - | -
glucosyltransferase III (LPS core synthesis) | glucosyl-galactosyl-glucosyl-inner core oligosaccharide lipid A + UDPglucose → glucosyl-glucosyl-galactosyl-glucosyl-inner core oligosaccharide lipid A + proton + UDP | cytoplasm | 2.4.1.- | - | -
heptosyltransferase IV (LPS core synthesis) | ADP-L-glycero-D-manno-heptose + glucosyl-glucosyl-galactosyl-glucosyl-inner core oligosaccharide lipid A → ADP + core oligosaccharide lipid A + proton | cytoplasm | 2.4.1.56 | - | -
3-deoxy-D-manno-octulosonic acid transferase | CMP-3-deoxy-D-manno-octulosonate + 2,3,23-Tetrakis(beta-hydroxymyristoyl)-D-glucosaminyl-1,6-beta-D-glucosamine 1,4-bisphosphate → CMP + proton + KDO-lipid IV(A) | cytoplasm | 2.4.99.12 | - | -
sedoheptulose 7-phosphate isomerase (reversible) | Sedoheptulose 7-phosphate ⇌ D-Glycero-D-manno-heptose 7-phosphate | cytoplasm | 5.3.1.- | - | -
D-glycero-D-manno-heptose 7-phosphate kinase | ATP + D-Glycero-D-manno-heptose 7-phosphate → ADP + D-Glycero-D-manno-heptose 1,7-bisphosphate + proton | cytoplasm | 2.7.1.167, 2.7.7.70 | - | -
D-glycero-D-manno-heptose 1,7-bisphosphate phosphatase | D-Glycero-D-manno-heptose 1,7-bisphosphate + Water → D-Glycero-D-manno-heptose 1-phosphate + hydrogenphosphate | cytoplasm | 3.1.3.82, 3.1.3.83 | - | -
D-glycero-D-manno-hepose 1-phosphate adenyltransferase | ATP + D-Glycero-D-manno-heptose 1-phosphate + proton → ADP-D-glycero-D-manno-heptose + Diphosphate | cytoplasm | 2.7.1.167, 2.7.7.70 | - | -
ADP-D-glycero-D-manno-heptose epimerase | ADP-D-glycero-D-manno-heptose → ADP-L-glycero-D-manno-heptose | cytoplasm | 5.1.3.20 | - | -
dTDP-4-dehydrorhamnose reductase, reversible | dTDP-4-dehydro-6-deoxy-L-mannose(2-) + proton + Nicotinamide adenine dinucleotide phosphate - reduced ⇌ dTDP-L-rhamnose + Nicotinamide adenine dinucleotide phosphate | cytoplasm | 1.1.1.133 | g.207239.CDS.139 or g.207239.CDS.139 | -
UDP-3-O-acetylglucosamine deacetylase | Water + UDP-3-O-(3-hydroxytetradecanoyl)-N-acetylglucosamine → Acetate + UDP-3-O-(3-hydroxytetradecanoyl)-D-glucosamine | cytoplasm | 3.5.1.108 | - | -
UDP-3-O-(3-hydroxymyristoyl)glucosamine acyltransferase | (R)-3-Hydroxytetradecanoyl-[acyl-carrier protein] + UDP-3-O-(3-hydroxytetradecanoyl)-D-glucosamine → acyl carrier protein + proton + UDP-2,3-bis(3-hydroxytetradecanoyl)glucosamine | cytoplasm | 2.3.1.191 | g.207239.CDS.938 | -
Lipid A disaccaride synthase | 2,3-Bis(3-hydroxytetradecanoyl)-beta-D-glucosaminyl 1-phosphate + UDP-2,3-bis(3-hydroxytetradecanoyl)glucosamine → proton + Lipid A Disaccharide + UDP | cytoplasm | 2.4.1.182 | g.207239.CDS.525 | -
Tetraacyldisaccharide 4kinase | ATP + Lipid A Disaccharide → ADP + proton + 2,3,23-Tetrakis(beta-hydroxymyristoyl)-D-glucosaminyl-1,6-beta-D-glucosamine 1,4-bisphosphate | cytoplasm | 2.7.1.130 | g.207239.CDS.670 | -
UDP-sugar hydrolase | Water + UDP-2,3-bis(3-hydroxytetradecanoyl)glucosamine → 2 proton + 2,3-Bis(3-hydroxytetradecanoyl)-beta-D-glucosaminyl 1-phosphate + UMP | cytoplasm | 3.6.1.45 | - | -